# Cardiolipin Biosynthesis CL(16:0/16:0/18:2(9Z,11Z)/16:0) (SMP0280318)

Organism: Mus musculus
Category: Metabolite Pathway / Metabolic

## Summary
Cardiolipin (CL) is an important component of the inner mitochondrial membrane where it constitutes about 20% of the total lipid composition. It is essential for the optimal function of numerous enzymes that are involved in mitochondrial energy metabolism (Wikipedia). Cardiolipin biosynthesis occurs mainly in the mitochondria, but there also exists an alternative synthesis route for CDP-diacylglycerol that takes place in the endoplasmic reticulum. This second route may supplement this pathway. All membrane-localized enzymes are coloured dark green in the image. First, dihydroxyacetone phosphate (or glycerone phosphate) from glycolysis is used by the cytosolic enzyme glycerol-3-phosphate dehydrogenase [NAD(+)] to synthesize sn-glycerol 3-phosphate. Second, the mitochondrial outer membrane enzyme glycerol-3-phosphate acyltransferase esterifies an acyl-group to the sn-1 position of sn-glycerol 3-phosphate to form 1-acyl-sn-glycerol 3-phosphate (lysophosphatidic acid or LPA). Third, the enzyme 1-acyl-sn-glycerol-3-phosphate acyltransferase converts LPA into phosphatidic acid (PA or 1,2-diacyl-sn-glycerol 3-phosphate) by esterifying an acyl-group to the sn-2 position of the glycerol backbone. PA is then transferred to the inner mitochondrial membrane to continue cardiolipin synthesis. Fourth, magnesium-dependent phosphatidate cytidylyltransferase catalyzes the conversion of PA into CDP-diacylglycerol. Fifth, CDP-diacylglycerol--glycerol-3-phosphate 3-phosphatidyltransferase synthesizes phosphatidylglycerophosphate (PGP). Sixth, phosphatidylglycerophosphatase and protein-tyrosine phosphatase dephosphorylates PGP to form phosphatidylglycerol (PG). Last, cardiolipin synthase catalyzes the synthesis of cardiolipin by transferring a phosphatidyl group from a second CDP-diacylglycerol to PG. It requires a divalent metal cation cofactor.

## Reactions among these elements
1. Dihydroxyacetone phosphate + NADH => Glycerol 3-phosphate + NAD; catalysed by Glycerol-3-phosphate dehydrogenase [NAD(+)], cytoplasmic (Gpd1)
2. LysoPA(16:0/0:0) => PA(16:0/16:0); catalysed by Phosphatidate cytidylyltransferase 2
3. Cytidine triphosphate + PA(16:0/16:0) => Pyrophosphate + CDP-DG(16:0/16:0); catalysed by Phosphatidate cytidylyltransferase 2 (Cds2)
4. CDP-DG(16:0/16:0) => PGP(16:0/16:0); catalysed by CDP-diacylglycerol--glycerol-3-phosphate 3-phosphatidyltransferase, mitochondrial (Pgs1)
5. PGP(16:0/16:0) => PG(16:0/16:0); catalysed by Phosphatidylglycerophosphatase and protein-tyrosine phosphatase 1 (Ptpmt1)
6. PGP(16:0/16:0) + Water => PG(16:0/16:0) + Phosphate; catalysed by Phosphatidylglycerophosphatase and protein-tyrosine phosphatase 1 (Ptpmt1)
7. CDP-DG(16:0/16:0) + Glycerol 3-phosphate => PGP(16:0/16:0) + Cytidine monophosphate; catalysed by CDP-diacylglycerol--glycerol-3-phosphate 3-phosphatidyltransferase, mitochondrial (Pgs1)

## Proteins
Glycerol-3-phosphate dehydrogenase [NAD(+)], cytoplasmic (Gpd1, P13707); Glycerol-3-phosphate dehydrogenase [NAD(+)], cytoplasmic (Gpd1, Q5DTS5); 1-Acyl-sn-glycerol-3-phosphate acyltransferase epsilon (Agpat5, Q9D1E8); 1-acyl-sn-glycerol-3-phosphate acyltransferase epsilon (Agpat5, Q8CGN6); Phosphatidate cytidylyltransferase 2 (Cds2, Q99L43); Phosphatidate cytidylyltransferase 2 (Cds2, Q6NSU1); CDP-diacylglycerol--glycerol-3-phosphate 3-phosphatidyltransferase, mitochondrial (Pgs1, Q8BHF7); CDP-diacylglycerol--glycerol-3-phosphate 3-phosphatidyltransferase, mitochondrial (Pgs1, Q8R4R7); Phosphatidylglycerophosphatase and protein-tyrosine phosphatase 1 (Ptpmt1, Q66GT5); Phosphatidylglycerophosphatase and protein-tyrosine phosphatase 1 (Ptpmt1, Q9D622); Glycerol-3-phosphate acyltransferase; Cardiolipin synthase

## Genes in the diagram
Gpam, Crls1

## Metabolites
CDP-DG(16:0/16:0); Coenzyme A; Cytidine monophosphate; Cytidine triphosphate; Dihydroxyacetone phosphate; Glycerol 3-phosphate; Hydrogen Ion; LysoPA(16:0/0:0); NAD; NADH; PA(16:0/16:0); PG(16:0/16:0); PGP(16:0/16:0); Phosphate; Pyrophosphate; Water

## References
PMID 3027100, PMID 3755721, PMID 3015943, PMID 1721057, PMID 16682971, PMID 16141072